1163740.3 (emmamglass/PATHGENN): Vitamin B6 metabolism
Organism: Helicobacter pylori Shi112
4 reactions and 4 genes.
The model file names no subsystems; reactions are grouped by the subsystem or pathway that their identifiers have in BiGG, VMH, KEGG or MetaCyc, so a group may be only a fragment of its pathway.
Gene identifiers with a prefix, such as rhj:HZY79_12550, appear to be sequence matches in KEGG and can belong to other species.

1. NAD-dependent threonine 4-phosphate dehydrogenase, EC 1.1.1.262
   4-(Phosphonooxy)-threonine + NAD <=> 2-Amino-3-oxo-4-phosphonooxybutyrate + NADH + H+  (cytosol)
   Genes: rhj:HZY79_12550 or hpy:HP1583

2. rxn05116
   H+ + 2-Amino-3-oxo-4-phosphonooxybutyrate => CO2 + 3-Amino-2-oxopropyl phosphate  (cytosol)
   Genes: rhj:HZY79_12550 or hpy:HP1583

3. pyridoxine 5'-phosphate synthase, EC 2.6.99.2
   3-Amino-2-oxopropyl phosphate + 1-deoxy-D-xylulose5-phosphate => Pyridoxine phosphate + 2 H2O + Phosphate + H+  (cytosol)
   Genes: hhp:HPSH112_08140

4. O-Phospho-4-hydroxy-L-threonine phospho-lyase (adding water), EC 4.2.3.1
   H2O + 4-(Phosphonooxy)-threonine => 4-Hydroxy-L-threonine + Phosphate  (cytosol)
   Genes: hhp:HPSH112_00470

Genes: hhp:HPSH112_08140, rhj:HZY79_12550, hpy:HP1583, hhp:HPSH112_00470